One subsystem of Lactobacillus plantarum WJL (Tjmoutinho/Lactobacillus), a genome-scale metabolic model of Lactiplantibacillus plantarum WJL: 13 reactions and 18 genes.
The model file names no subsystems; reactions are grouped by the subsystem or pathway that their identifiers have in BiGG, VMH, KEGG or MetaCyc, so a group may be only a fragment of its pathway.

1. Xylitol:NAD+ 2-oxidoreductase (D-xylulose-forming), EC 1.1.1.9
   NAD + Xylitol <=> NADH + H+ + D-Lyxulose  (cytosol)
   Genes: 1350466_._4_._peg_._633

2. D-xylose aldose-ketose-isomerase, EC 5.3.1.5
   Xylose <=> D-Lyxulose  (cytosol)
   Genes: 1350466_._4_._peg_._1212

3. ATP:D-ribulose 5-phosphotransferase, EC 2.7.1.16, 2.7.1.47
   ATP + D-Ribulose <=> ADP + H+ + D-Ribulose5-phosphate  (cytosol)
   Genes: 1350466_._4_._peg_._2088 or 1350466_._4_._peg_._2332

4. UTP:alpha-D-glucose-1-phosphate uridylyltransferase, EC 2.7.7.9
   UTP + Glucose-1-phosphate <=> PPi + UDP-glucose  (cytosol)
   Genes: 1350466_._4_._peg_._2901

5. rxn05122, EC 3.2.1.67
   H2O + Digalacturonate <=> 2 D-Galacturonate  (cytosol)
   Genes: 1350466_._4_._peg_._2171

6. 2-Dehydro-3-deoxy-D-gluconate:NAD+ 5-oxidoreductase, EC 1.1.1.125, 1.1.1.127
   NAD + 2-keto-3-deoxygluconate <=> NADH + H+ + 2,5-Diketo-3-deoxy-D-gluconate  (cytosol)
   Genes: 1350466_._4_._peg_._2045 or 1350466_._4_._peg_._2045

7. ATP:L-xylulose 1-phosphotransferase, EC 2.7.1.5
   ATP + L-Lyxulose <=> ADP + H+ + L-Xylulose 1-phosphate  (cytosol)
   Genes: 1350466_._4_._peg_._2123

8. L-xylulose 1-phosphate glycolaldehyde-lyase (glycerone-phosphate-forming), EC 4.1.2.19
   L-Xylulose 1-phosphate <=> Glycerone-phosphate + Glycolaldehyde  (cytosol)
   Genes: 1350466_._4_._peg_._1337 or 1350466_._4_._peg_._2082

9. L-Arabitol:NADP+ 1-oxidoreductase, EC 1.1.1.21
   NADP + L-Lyxitol <=> NADPH + H+ + L-Arabinose  (cytosol)
   Genes: 1350466_._4_._peg_._1536 or 1350466_._4_._peg_._1960 or 1350466_._4_._peg_._2355

10. L-Arabinose aldose-ketose-isomerase, EC 5.3.1.4
   L-Arabinose <=> L-Ribulose  (cytosol)
   Genes: 1350466_._4_._peg_._2086 or 1350466_._4_._peg_._1117

11. ATP:L-ribulose 5-phosphotransferase, EC 2.7.1.16
   ATP + L-Ribulose <=> ADP + H+ + L-ribulose-5-phosphate  (cytosol)
   Genes: 1350466_._4_._peg_._2088

12. L-ribulose-5-phosphate 4-epimerase, EC 5.1.3.4
   L-ribulose-5-phosphate <=> D-Xylulose5-phosphate  (cytosol)
   Genes: 1350466_._4_._peg_._2087

13. L-ribulose-5-phosphate 3-epimerase, EC 5.-.-.-, 5.1.3.1, 5.1.3.22
   L-ribulose-5-phosphate <=> L-Xylulose 5-phosphate  (cytosol)
   Genes: 1350466_._4_._peg_._2033 or 1350466_._4_._peg_._2971

Genes: 1350466_._4_._peg_._633, 1350466_._4_._peg_._2087, 1350466_._4_._peg_._2088, 1350466_._4_._peg_._2332, 1350466_._4_._peg_._2086, 1350466_._4_._peg_._1117, 1350466_._4_._peg_._1212, 1350466_._4_._peg_._2901, 1350466_._4_._peg_._2171, 1350466_._4_._peg_._2045, 1350466_._4_._peg_._2123, 1350466_._4_._peg_._2033, 1350466_._4_._peg_._2971, 1350466_._4_._peg_._1536, 1350466_._4_._peg_._1960, 1350466_._4_._peg_._2355, 1350466_._4_._peg_._1337, 1350466_._4_._peg_._2082

Subsystem: Pentose and glucuronate interconversions